# 2-Acyl-sn-glycero-3-phosphoglycerol (N-C16:1) metabolism (SMP0701341)

Organism: Mitsuokella jalaludinii
Category: Metabolite Pathway / Metabolic
Propagated by homology from SMP0653539

## Description
The metabolism of 1-Acyl-sn-glycero-3-phosphoethanolamine compounds represents a tightly coordinated sequence of biosynthetic and degradative processes that connect lipid metabolism with central carbon pathways such as glycolysis. The pathway typically begins with the formation of glycerol 3-phosphate, generated through the NADPH-dependent reduction of dihydroxyacetone phosphate (DHAP) by glycerol-3-phosphate dehydrogenase, linking the lipid pathway to glycolytic intermediates. This glycerol 3-phosphate then serves as a foundational scaffold for phospholipid biosynthesis. In the first acylation step, glycerol-3-phosphate acyltransferase transfers an acyl group from a corresponding acyl-CoA (such as lauroyl-, myristoyl-, or palmitoyl-CoA) to the sn-1 position, producing a lysophosphatidic acid (LysoPA) species. A second acyl chain, typically unsaturated, is added at the sn-2 position by 1-acylglycerol-3-phosphate O-acyltransferase, forming a fully acylated phosphatidic acid (PA). This PA is then activated by CDP-diglyceride synthetase using cytidine triphosphate (CTP) to yield CDP-diacylglycerol (CDP-DG), a key intermediate in the biosynthesis of phospholipids. Through the action of phosphatidylserine synthase, L-serine is incorporated to form phosphatidylserine (PS), which is subsequently decarboxylated by phosphatidylserine decarboxylase to produce phosphatidylethanolamine (PE). This PE can then undergo N-acylation of its ethanolamine headgroup, catalyzed by phospholipase A1, which transfers an additional acyl group (often saturated) from an acyl-CoA to form 1-Acyl-sn-glycero-3-phosphoethanolamine (N-acyl-PE). At this point, the N-acyl-PE molecule may function as a membrane-associated signaling or structural lipid. However, it can also be routed back into central metabolism. Glycerophosphoryl diester phosphodiesterase hydrolyzes the compound to yield 1-acyl-sn-glycerol 3-phosphate, ethanolamine, and a proton. The liberated ethanolamine is further catabolized by ethanolamine ammonia-lyase, which converts it into acetaldehyde and ammonia. Acetaldehyde is then oxidized by acetaldehyde dehydrogenase in the presence of NAD⁺ and Coenzyme A to form acetyl-CoA, a core metabolic intermediate that feeds directly into the TCA cycle or glycolysis via the acetyl-CoA.